Lactobacillus parafarraginis F0439 (Tjmoutinho/Lactobacillus): Galactose metabolism
Organism: Lentilactobacillus parafarraginis F0439
15 reactions and 17 genes.
The model file names no subsystems; reactions are grouped by the subsystem or pathway that their identifiers have in BiGG, VMH, KEGG or MetaCyc, so a group may be only a fragment of its pathway.

reaction | equation | compartment | EC | gene rule | PMID
rxn00214_c: UDPglucose 4-epimerase | UDP-glucose <-> UDP-galactose | cytosol | 5.1.3.2 | 797515_._3_._peg_._2073 | -
rxn00355_c: UTP:alpha-D-galactose-1-phosphate uridylyltransferase | UTP + D-Galactose 1-phosphate <-> PPi + UDP-galactose | cytosol | 2.7.7.10 | 797515_._3_._peg_._2074 or 797515_._3_._peg_._2645 | -
rxn02318_c: D-Galactose 6-phosphate ketol-isomerase | 6-Phospho-D-galactose <-> D-Tagatose 6-phosphate | cytosol | 5.3.1.26 | 797515_._3_._peg_._1434 or 797515_._3_._peg_._924 | -
rxn02316_c: UTP:D-Tagatose 6-phosphate 1-phosphotransferase | UTP + D-Tagatose 6-phosphate <-> UDP + H+ + D-Tagatose 1,6-biphosphate | cytosol | 2.7.1.11 | 797515_._3_._peg_._1101 or 797515_._3_._peg_._2704 | -
rxn02315_c: CTP:D-Tagatose 6-phosphate 1-phosphotransferase | CTP + D-Tagatose 6-phosphate <-> H+ + CDP + D-Tagatose 1,6-biphosphate | cytosol | 2.7.1.11 | 797515_._3_._peg_._1101 or 797515_._3_._peg_._2704 | -
rxn02314_c: ATP:D-tagatose-6-phosphate 1-phosphotransferase | ATP + D-Tagatose 6-phosphate <-> ADP + H+ + D-Tagatose 1,6-biphosphate | cytosol | 2.7.1.11, 2.7.1.144, 2.7.1.56 | (797515_._3_._peg_._1101 or 797515_._3_._peg_._2704) or 797515_._3_._peg_._2072 | -
rxn02317_c: ITP:D-Tagatose 6-phosphate 1-phosphotransferase | ITP + D-Tagatose 6-phosphate <-> H+ + IDP + D-Tagatose 1,6-biphosphate | cytosol | 2.7.1.11 | 797515_._3_._peg_._1101 or 797515_._3_._peg_._2704 | -
rxn00787_c: D-tagatose 1,6-bisphosphate D-glyceraldehyde-3-phosphate-lyase (glycerone-phosphate-forming) | D-Tagatose 1,6-biphosphate <-> Glycerone-phosphate + Glyceraldehyde3-phosphate | cytosol | 4.1.2.40 | 797515_._3_._peg_._2705 | -
rxn00783_c: 2-dehydro-3-deoxy-D-galactonate-6-phosphate D-glyceraldehyde-3-phosphate-lyase (pyruvate-forming) | 2-Dehydro-3-deoxy-D-galactonate 6-phosphate <-> Pyruvate + Glyceraldehyde3-phosphate | cytosol | 4.1.2.21, 4.1.2.55 | 797515_._3_._peg_._2354 | -
rxn02596_c: a-galactosidase (stachyose) | H2O + Stachyose -> Galactose + Melitose | cytosol | 3.2.1.22 | 797515_._3_._peg_._1393 or 797515_._3_._peg_._165 or 797515_._3_._peg_._166 or 797515_._3_._peg_._171 or 797515_._3_._peg_._231 or 797515_._3_._peg_._232 | -
rxn00817_c: melibiose galactohydrolase | H2O + Melibiose <-> D-Glucose + Galactose | cytosol | 3.2.1.22 | 797515_._3_._peg_._1393 or 797515_._3_._peg_._165 or 797515_._3_._peg_._166 or 797515_._3_._peg_._171 or 797515_._3_._peg_._231 or 797515_._3_._peg_._232 | -
rxn00808_c: ATP:D-galactose 1-phosphotransferase | ATP + Galactose <-> ADP + H+ + D-Galactose 1-phosphate | cytosol | 2.7.1.6 | 797515_._3_._peg_._2072 | -
rxn00818_c: Raffinose galactohydrolase | H2O + Melitose -> Sucrose + Galactose | cytosol | 3.2.1.22 | 797515_._3_._peg_._1393 or 797515_._3_._peg_._165 or 797515_._3_._peg_._166 or 797515_._3_._peg_._171 or 797515_._3_._peg_._231 or 797515_._3_._peg_._232 | -
rxn00575_c: sucrose glucohydrolase | H2O + Sucrose -> D-Glucose + D-Fructose | cytosol | 3.2.1.10, 3.2.1.20, 3.2.1.48 | 797515_._3_._peg_._1405 | -
rxn03838_c: rxn03838 | H2O + Manninotriose -> Galactose + Melibiose | cytosol | 3.2.1.22 | 797515_._3_._peg_._1393 or 797515_._3_._peg_._165 or 797515_._3_._peg_._166 or 797515_._3_._peg_._171 or 797515_._3_._peg_._231 or 797515_._3_._peg_._232 | -